One subsystem of KBase model GCF_000013325.1, a genome-scale metabolic model of Novosphingobium aromaticivorans DSM 12444: 11 reactions and 11 genes.
The model file names no subsystems; reactions are grouped by the subsystem or pathway that their identifiers have in BiGG, VMH, KEGG or MetaCyc, so a group may be only a fragment of its pathway.

1. N-Acetyl-D-glucosamine-6-phosphate amidohydrolase, EC 3.5.1.25
   H2O + N-Acetyl-D-glucosamine 6-phosphate <-> Acetate + D-Glucosamine phosphate  (cytosol)
   Genes: SARO_RS12145
   KEGG R02059

2. D-glucosamine-6-phosphate aminohydrolase (ketol isomerizing), EC 3.5.99.6
   H2O + D-Glucosamine phosphate -> NH3 + D-fructose-6-phosphate  (cytosol)
   Genes: SARO_RS12150
   KEGG R00765

3. D-Glucosamine 1-phosphate 1,6-phosphomutase, EC 5.4.2.10
   D-Glucosamine1-phosphate <-> D-Glucosamine phosphate  (cytosol)
   Genes: SARO_RS02415
   KEGG R02060

4. UDP-N-acetylmuramate:NADP+ oxidoreductase, EC 1.1.1.158, 1.3.1.98
   NADP + UDP-MurNAc <-> NADPH + H+ + UDP-N-acetylglucosamine enolpyruvate  (cytosol)
   Genes: SARO_RS05660
   KEGG R03192

5. Phosphoenolpyruvate:UDP-N-acetyl-D-glucosamine 1-carboxyvinyl-transferase, EC 2.5.1.7
   UDP-N-acetylglucosamine + Phosphoenolpyruvate <-> Phosphate + UDP-N-acetylglucosamine enolpyruvate  (cytosol)
   Genes: SARO_RS02250
   KEGG R00660

6. chitobiose N-acetylglucosaminohydrolase, EC 3.2.1.52
   H2O + Chitobiose -> 2 N-Acetyl-D-glucosamine  (cytosol)
   Genes: SARO_RS08605 and SARO_RS12165
   KEGG R00022

7. Acetyl-CoA:D-glucosamine-1-phosphate N-acetyltransferase, EC 2.3.1.157
   Acetyl-CoA + D-Glucosamine1-phosphate -> CoA + H+ + N-Acetyl-D-glucosamine1-phosphate  (cytosol)
   Genes: SARO_RS05990
   KEGG R05332

8. UTP:N-acetyl-alpha-D-glucosamine-1-phosphate uridylyltransferase, EC 2.7.7.23
   UTP + N-Acetyl-D-glucosamine1-phosphate <-> PPi + UDP-N-acetylglucosamine  (cytosol)
   Genes: SARO_RS05990
   KEGG R00416

9. UDP-N-acetyl-D-glucosamine 2-epimerase, EC 3.2.1.183, 5.1.3.14
   H2O + UDP-N-acetylglucosamine -> UDP + N-Acetyl-D-mannosamine  (cytosol)
   Genes: SARO_RS15995
   KEGG R00414

10. UDP-N-acetyl-D-glucosamine 4-epimerase, EC 5.1.3.2, 5.1.3.7
   UDP-N-acetylglucosamine <-> UDP-N-acetyl-D-galactosamine  (cytosol)
   Genes: SARO_RS08110 and SARO_RS16630
   KEGG R00418

11. UDP-N-acetyl-D-glucosamine 2-epimerase, EC 5.1.3.14
   UDP-N-acetylglucosamine <-> UDP-N-acetyl-D-mannosamine  (cytosol)
   Genes: SARO_RS15995
   KEGG R00420

Genes: SARO_RS15995, SARO_RS08110, SARO_RS16630, SARO_RS12145, SARO_RS12150, SARO_RS05660, SARO_RS02250, SARO_RS08605, SARO_RS12165, SARO_RS05990, SARO_RS02415

Subsystem: Amino sugar and nucleotide sugar metabolism